# Biosynthesis of secondary metabolites - Methanimicrococcus stummii (part 2 of 2)
KEGG pathway mees01110
Organism: Methanimicrococcus stummii (Prokaryotes > Archaea > Methanobacteriota > Methanimicrococcus)
The steps and any description are KEGG's general ones. This genome's genes are matched to them by orthology.

Further reactions
L-Arogenate <=> L-Phenylalanine. L-Arogenate <=> L-Phenylalanine + H2O + CO2 (R00691, EC 4.2.1.51). Catalysed by prephenate dehydratase: pheA.
trans,trans-Farnesyl diphosphate <=> di-trans,poly-cis-Undecaprenyl diphosphate. trans,trans-Farnesyl diphosphate + 8 Isopentenyl diphosphate <=> di-trans,poly-cis-Undecaprenyl diphosphate + 8 Diphosphate (R06447, EC 2.5.1.31). Catalysed by undecaprenyl diphosphate synthase: uppS_2 (MmiEs2_12980).
trans,trans-Farnesyl diphosphate <=> all-trans-Octaprenyl diphosphate. trans,trans-Farnesyl diphosphate + 5 Isopentenyl diphosphate <=> all-trans-Octaprenyl diphosphate + 5 Diphosphate (R09248, EC 2.5.1.90). Catalysed by octaprenyl-diphosphate synthase: MmiEs2_12570.
Acetate <=> Acetyl-CoA. ATP + Acetate + CoA <=> AMP + Diphosphate + Acetyl-CoA (R00235, EC 6.2.1.1). Catalysed by acetyl-CoA synthetase: acsA (MmiEs2_10550).
L-Aspartate <=> Oxaloacetate. L-Aspartate + 2-Oxoglutarate <=> Oxaloacetate + L-Glutamate (R00355, EC 2.6.1.1). Catalysed by aspartate aminotransferase: aspC_1, aspC_2.
Glycerone phosphate <=> sn-Glycerol 1-phosphate. sn-Glycerol 1-phosphate + NAD+ <=> Glycerone phosphate + NADH + H+ (R05679, EC 1.1.1.261). Catalysed by glycerol-1-phosphate dehydrogenase [NAD(P)+]: egsA (MmiEs2_03130).
sn-Glycerol 1-phosphate <=> 3-(O-Geranylgeranyl)-sn-glycerol 1-phosphate. Geranylgeranyl diphosphate + sn-Glycerol 1-phosphate <=> Diphosphate + 3-(O-Geranylgeranyl)-sn-glycerol 1-phosphate (R04158, EC 2.5.1.41). Catalysed by phosphoglycerol geranylgeranyltransferase: MmiEs2_12940.
3-(O-Geranylgeranyl)-sn-glycerol 1-phosphate <=> 2,3-Bis-(O-geranylgeranyl)-sn-glycerol 1-phosphate. Geranylgeranyl diphosphate + 3-(O-Geranylgeranyl)-sn-glycerol 1-phosphate <=> Diphosphate + 2,3-Bis-(O-geranylgeranyl)-sn-glycerol 1-phosphate (R04520, EC 2.5.1.42). Catalysed by geranylgeranylglycerol-phosphate geranylgeranyltransferase: cyoE_2 (MmiEs2_13550).
2,3-Bis-(O-geranylgeranyl)-sn-glycerol 1-phosphate <=> CDP-2,3-bis-(O-geranylgeranyl)-sn-glycerol. CTP + 2,3-Bis-(O-geranylgeranyl)-sn-glycerol 1-phosphate <=> Diphosphate + CDP-2,3-bis-(O-geranylgeranyl)-sn-glycerol (R08966, EC 2.7.7.67). Catalysed by CDP-2,3-bis-(O-geranylgeranyl)-sn-glycerol synthase: MmiEs2_02490.
CDP-2,3-bis-(O-geranylgeranyl)-sn-glycerol <=> 2,3-Bis-(O-geranylgeranyl)-sn-glycero-1-phospho-L-serine. CDP-2,3-bis-(O-geranylgeranyl)-sn-glycerol + L-Serine <=> CMP + 2,3-Bis-(O-geranylgeranyl)-sn-glycero-1-phospho-L-serine (R10255, EC 2.7.8.38). Catalysed by archaetidylserine synthase: MmiEs2_00770.
2,3-Bis-(O-geranylgeranyl)-sn-glycerol 1-phosphate <=> 2,3-Bis-(O-phytanyl)-sn-glycerol 1-phosphate. 2,3-Bis-(O-phytanyl)-sn-glycerol 1-phosphate + 8 NAD+ <=> 2,3-Bis-(O-geranylgeranyl)-sn-glycerol 1-phosphate + 8 NADH + 8 H+ (R10325, EC 1.3.1.101). Catalysed by digeranylgeranylglycerophospholipid reductase: thi4_2 (MmiEs2_09160), thi4_3 (MmiEs2_09170).
2,3-Bis-(O-geranylgeranyl)-sn-glycerol 1-phosphate <=> 2,3-Bis-(O-phytanyl)-sn-glycerol 1-phosphate. 2,3-Bis-(O-phytanyl)-sn-glycerol 1-phosphate + 8 NADP+ <=> 2,3-Bis-(O-geranylgeranyl)-sn-glycerol 1-phosphate + 8 NADPH + 8 H+ (R10326, EC 1.3.1.101). Catalysed by digeranylgeranylglycerophospholipid reductase: thi4_2, thi4_3.
2,3-Bis-(O-geranylgeranyl)-sn-glycerol 1-phosphate <=> 2,3-Bis-(O-phytanyl)-sn-glycerol 1-phosphate. 2,3-Bis-(O-phytanyl)-sn-glycerol 1-phosphate + Acceptor <=> 2,3-Bis-(O-geranylgeranyl)-sn-glycerol 1-phosphate + Reduced acceptor (R10331, EC 1.3.7.11). Catalysed by digeranylgeranylglycerophospholipid reductase: thi4_2, thi4_3.
Glycerone phosphate <=> sn-Glycerol 1-phosphate. sn-Glycerol 1-phosphate + NADP+ <=> Glycerone phosphate + NADPH + H+ (R05680, EC 1.1.1.261). Catalysed by glycerol-1-phosphate dehydrogenase [NAD(P)+]: egsA.
Pyruvate <=> Acetyl-CoA. 2 Reduced ferredoxin + Acetyl-CoA + CO2 + 2 H+ <=> 2 Oxidized ferredoxin + Pyruvate + CoA (R01196, EC 1.2.7.1). Catalysed by pyruvate ferredoxin oxidoreductase alpha subunit: padG (MmiEs2_15270); pyruvate ferredoxin oxidoreductase beta subunit: MmiEs2_15260; pyruvate ferredoxin oxidoreductase delta subunit: porD (MmiEs2_15280); pyruvate ferredoxin oxidoreductase gamma subunit: padE (MmiEs2_15290).
4-Coumarate <=> 4-Hydroxystyrene. 4-Coumarate <=> 4-Hydroxystyrene + CO2 (R02952, EC 4.1.1.102). Catalysed by flavin prenyltransferase: ecdB.
L-Tyrosine <=> 3-(4-Hydroxyphenyl)pyruvate. L-Tyrosine + 2-Oxoglutarate <=> 3-(4-Hydroxyphenyl)pyruvate + L-Glutamate (R00734, EC 2.6.1.1, 2.6.1.9). Catalysed by aspartate aminotransferase: aspC_1, aspC_2; histidinol-phosphate aminotransferase: hisC_1.
L-Tyrosine <=> Tyramine. L-Tyrosine <=> Tyramine + CO2 (R00736, EC 4.1.1.25). Catalysed by tyrosine decarboxylase / aspartate 1-decarboxylase: hdc.
2-Oxoglutarate <=> (R)-2-Hydroxybutane-1,2,4-tricarboxylate. Acetyl-CoA + H2O + 2-Oxoglutarate <=> (R)-2-Hydroxybutane-1,2,4-tricarboxylate + CoA (R00271, EC 2.3.3.14). Catalysed by methanogen homocitrate synthase: leuA_1 (MmiEs2_06200).
(R)-2-Hydroxybutane-1,2,4-tricarboxylate <=> (Z)-But-1-ene-1,2,4-tricarboxylate. (R)-2-Hydroxybutane-1,2,4-tricarboxylate <=> (Z)-But-1-ene-1,2,4-tricarboxylate + H2O (R03444, EC 4.2.1.114). Catalysed by methanogen homoaconitase large subunit: leuC_1 (MmiEs2_06150); methanogen homoaconitase small subunit: dmdB_1 (MmiEs2_06120).
L-Glutamate <=> 2-Oxoglutarate. 2 L-Glutamate + NADP+ <=> L-Glutamine + 2-Oxoglutarate + NADPH + H+ (R00114, EC 1.4.1.13). Catalysed by glutamate synthase (NADPH) small chain: gltD (MmiEs2_07800).
L-Glutamate <=> L-Glutamyl 5-phosphate. ATP + L-Glutamate <=> ADP + L-Glutamyl 5-phosphate (R00239, EC 2.7.2.11). Catalysed by glutamate 5-kinase: proB (MmiEs2_11700).
L-Glutamate <=> N-Acetyl-L-glutamate. Acetyl-CoA + L-Glutamate <=> CoA + N-Acetyl-L-glutamate (R00259, EC 2.3.1.1). Catalysed by amino-acid N-acetyltransferase: argA (MmiEs2_12190), MmiEs2_15550; glutamate N-acetyltransferase / amino-acid N-acetyltransferase: argJ (MmiEs2_04390).
N-Acetyl-L-glutamate <=> N-Acetyl-L-glutamate 5-phosphate. ATP + N-Acetyl-L-glutamate <=> ADP + N-Acetyl-L-glutamate 5-phosphate (R02649, EC 2.7.2.8). Catalysed by acetylglutamate kinase: argB_2 (MmiEs2_15620).
3-Phospho-D-glycerate <=> 3-Phospho-D-glyceroyl phosphate. ATP + 3-Phospho-D-glycerate <=> ADP + 3-Phospho-D-glyceroyl phosphate (R01512, EC 2.7.2.3). Catalysed by phosphoglycerate kinase: pgk (MmiEs2_11400).
3-Phospho-D-glycerate <=> 3-Phosphonooxypyruvate. 3-Phospho-D-glycerate + NAD+ <=> 3-Phosphonooxypyruvate + NADH + H+ (R01513, EC 1.1.1.95). Catalysed by D-3-phosphoglycerate dehydrogenase / 2-oxoglutarate reductase: serA (MmiEs2_01780).
L-Serine <=> O-Phospho-L-serine. O-Phospho-L-serine + H2O <=> L-Serine + Orthophosphate (R00582, EC 3.1.3.3). Catalysed by phosphoserine phosphatase: serB (MmiEs2_01690).
2-(2'-Methylthio)ethylmalic acid <=> 3-(2'-Methylthio)ethylmalic acid (R08620, EC 4.2.1.170). Catalysed by 3-isopropylmalate/(R)-2-methylmalate dehydratase large subunit: leuC_2, dmdA.
2-Oxo-5-methylthiopentanoic acid <=> Homomethionine. 2-Oxo-5-methylthiopentanoic acid + L-Amino acid <=> Homomethionine + 2-Oxo acid (R08622, EC 2.6.1.-). Catalysed by branched-chain amino acid aminotransferase: ilvE.
L-Homocysteine <=> L-Methionine. 5-Methyltetrahydropteroyltri-L-glutamate + L-Homocysteine <=> Tetrahydropteroyltri-L-glutamate + L-Methionine (R04405, EC 2.1.1.14). Catalysed by 5-methyltetrahydropteroyltriglutamate--homocysteine methyltransferase: MmiEs2_00820.
2-Phospho-D-glycerate <=> Phosphoenolpyruvate. 2-Phospho-D-glycerate <=> Phosphoenolpyruvate + H2O (R00658, EC 4.2.1.11). Catalysed by enolase 1/2/3: eno (MmiEs2_06020).
2-Phospho-D-glycerate <=> 3-Phospho-D-glycerate (R01518, EC 5.4.2.12). Catalysed by 2,3-bisphosphoglycerate-independent phosphoglycerate mutase: gpmI (MmiEs2_12960); 2,3-bisphosphoglycerate-independent phosphoglycerate mutase: apgM (MmiEs2_12030).
Ammonia <=> L-Glutamine. L-Glutamine + H2O <=> L-Glutamate + Ammonia (R00256, EC 6.3.5.5). Catalysed by carbamoyl-phosphate synthase large subunit: carB.
L-Proline <=> (S)-1-Pyrroline-5-carboxylate. L-Proline + NAD+ <=> (S)-1-Pyrroline-5-carboxylate + NADH + H+ (R01248, EC 1.5.1.2). Catalysed by pyrroline-5-carboxylate reductase: proC_1 (MmiEs2_11690), proC_2 (MmiEs2_15640).
L-Proline <=> (S)-1-Pyrroline-5-carboxylate. L-Proline + NADP+ <=> (S)-1-Pyrroline-5-carboxylate + NADPH + H+ (R01251, EC 1.5.1.2). Catalysed by pyrroline-5-carboxylate reductase: proC_1, proC_2.
ADP <=> ATP. ATP + NDP <=> ADP + Nucleoside triphosphate (R00331, EC 2.7.4.6). Catalysed by nucleoside-diphosphate kinase: ndk (MmiEs2_09920).
L-Glutamate 5-semialdehyde <=> L-Glutamyl 5-phosphate. L-Glutamate 5-semialdehyde + Orthophosphate + NADP+ <=> L-Glutamyl 5-phosphate + NADPH + H+ (R03313, EC 1.2.1.41). Catalysed by glutamate-5-semialdehyde dehydrogenase: proA (MmiEs2_11710).
N-Acetyl-L-glutamate 5-semialdehyde <=> N-Acetyl-L-glutamate 5-phosphate. N-Acetyl-L-glutamate 5-semialdehyde + Orthophosphate + NADP+ <=> N-Acetyl-L-glutamate 5-phosphate + NADPH + H+ (R03443, EC 1.2.1.38). Catalysed by N-acetyl-gamma-glutamyl-phosphate reductase: argC (MmiEs2_04400).
D-Fructose 1,6-bisphosphate <=> Glycerone phosphate + D-Glyceraldehyde 3-phosphate (R01068, EC 4.1.2.13). Catalysed by fructose-bisphosphate aldolase / 6-deoxy-5-ketofructose 1-phosphate synthase: fbaB (MmiEs2_09970); fructose-bisphosphate aldolase / 2-amino-3,7-dideoxy-D-threo-hept-6-ulosonate synthase: griI (MmiEs2_14760).
D-Glyceraldehyde 3-phosphate <=> Glycerone phosphate (R01015, EC 5.3.1.1). Catalysed by triosephosphate isomerase (TIM): tpiA (MmiEs2_14030).
D-Glyceraldehyde 3-phosphate <=> 3-Phospho-D-glyceroyl phosphate. D-Glyceraldehyde 3-phosphate + Orthophosphate + NAD+ <=> 3-Phospho-D-glyceroyl phosphate + NADH + H+ (R01061, EC 1.2.1.59). Catalysed by glyceraldehyde-3-phosphate dehydrogenase (NAD(P)+) (phosphorylating): MmiEs2_05650.
D-Glyceraldehyde 3-phosphate <=> 3-Phospho-D-glyceroyl phosphate. D-Glyceraldehyde 3-phosphate + Orthophosphate + NADP+ <=> 3-Phospho-D-glyceroyl phosphate + NADPH + H+ (R01063, EC 1.2.1.59). Catalysed by glyceraldehyde-3-phosphate dehydrogenase (NAD(P)+) (phosphorylating): MmiEs2_05650.
D-Ribose 5-phosphate <=> 5-Phospho-alpha-D-ribose 1-diphosphate. ATP + D-Ribose 5-phosphate <=> AMP + 5-Phospho-alpha-D-ribose 1-diphosphate (R01049, EC 2.7.6.1). Catalysed by ribose-phosphate pyrophosphokinase: prs (MmiEs2_02930).
D-Ribose 5-phosphate <=> D-Ribulose 5-phosphate (R01056, EC 5.3.1.6). Catalysed by ribose 5-phosphate isomerase A: rpiA (MmiEs2_13180).
D-Fructose 6-phosphate <=> D-Fructose 1,6-bisphosphate. D-Fructose 1,6-bisphosphate + H2O <=> D-Fructose 6-phosphate + Orthophosphate (R00762, EC 3.1.3.11). Catalysed by fructose-1,6-bisphosphatase II: glpX (MmiEs2_16410).
D-Fructose 1,6-bisphosphate <=> 6-Deoxy-5-ketofructose 1-phosphate. Methylglyoxal + D-Fructose 1,6-bisphosphate <=> D-Glyceraldehyde 3-phosphate + 6-Deoxy-5-ketofructose 1-phosphate (R10049, EC 2.2.1.11). Catalysed by fructose-bisphosphate aldolase / 6-deoxy-5-ketofructose 1-phosphate synthase: fbaB.
L-Aspartate 4-semialdehyde + 6-Deoxy-5-ketofructose 1-phosphate <=> 2-Amino-3,7-dideoxy-D-threo-hept-6-ulosonic acid. L-Aspartate 4-semialdehyde + 6-Deoxy-5-ketofructose 1-phosphate <=> 2-Amino-3,7-dideoxy-D-threo-hept-6-ulosonic acid + Hydroxypyruvaldehyde phosphate (R08568, EC 2.2.1.10). Catalysed by fructose-bisphosphate aldolase / 2-amino-3,7-dideoxy-D-threo-hept-6-ulosonate synthase: griI.
2-Amino-3,7-dideoxy-D-threo-hept-6-ulosonic acid <=> 3-Dehydroquinate. 2-Amino-3,7-dideoxy-D-threo-hept-6-ulosonic acid + H2O + NAD+ <=> 3-Dehydroquinate + Ammonia + NADH + H+ (R08569, EC 1.4.1.24). Catalysed by 3-dehydroquinate synthase II: aroB' (MmiEs2_13760).
Sirohydrochlorin <=> Nickel-sirohydrochlorin. Sirohydrochlorin + Nickel(2+) <=> Nickel-sirohydrochlorin + 2 H+ (R11626, EC 4.99.1.11). Catalysed by sirohydrochlorin cobalto/nickelchelatase: MmiEs2_09210.
Nickel-sirohydrochlorin <=> Nickel-sirohydrochlorin a,c-diamide. Nickel-sirohydrochlorin + 2 ATP + 2 L-Glutamine + 2 H2O <=> Nickel-sirohydrochlorin a,c-diamide + 2 ADP + 2 L-Glutamate + 2 Orthophosphate (R11627, EC 6.3.5.12). Catalysed by Ni-sirohydrochlorin a,c-diamide synthase: cbiA_1 (MmiEs2_02350).
Nickel-sirohydrochlorin a,c-diamide <=> 15,17(3)-Seco-F430-17(3)-acid. ATP + Nickel-sirohydrochlorin a,c-diamide + 3 Reduced acceptor + H2O <=> ADP + Orthophosphate + 15,17(3)-Seco-F430-17(3)-acid + 3 Acceptor (R11628, EC 6.3.3.7). Catalysed by Ni-sirohydrochlorin a,c-diamide reductive cyclase subunit CfbC: nifH1 (MmiEs2_02360); Ni-sirohydrochlorin a,c-diamide reductive cyclase subunit CfbD: MmiEs2_02370.
15,17(3)-Seco-F430-17(3)-acid <=> Coenzyme F430. 15,17(3)-Seco-F430-17(3)-acid + ATP <=> Coenzyme F430 + ADP + Orthophosphate (R11629, EC 6.4.1.9). Catalysed by coenzyme F430 synthetase: murD (MmiEs2_02380).
L-Arginine <=> Agmatine. L-Arginine <=> Agmatine + CO2 (R00566, EC 4.1.1.19). Catalysed by arginine decarboxylase: speA (MmiEs2_08530).
Agmatine <=> Putrescine. Agmatine + H2O <=> Putrescine + Urea (R01157, EC 3.5.3.11). Catalysed by agmatinase: speB (MmiEs2_11960).
Isocitrate <=> 2-Oxoglutarate. Isocitrate + NAD+ <=> 2-Oxoglutarate + CO2 + NADH + H+ (R00709, EC 1.1.1.41). Catalysed by isocitrate dehydrogenase (NAD+): hicd_1 (MmiEs2_01350).
(S)-Malate <=> Fumarate. (S)-Malate <=> Fumarate + H2O (R01082, EC 4.2.1.2). Catalysed by fumarate hydratase subunit alpha: ttdA (MmiEs2_09250); fumarate hydratase subunit beta: ttdB (MmiEs2_09260).
D-Glucose 1-phosphate <=> alpha-D-Glucose 6-phosphate (R00959, EC 5.4.2.2). Catalysed by phosphomannomutase / phosphoglucomutase: glmM.
alpha-D-Glucose 6-phosphate <=> beta-D-Glucose 6-phosphate (R02739, EC 5.3.1.9). Catalysed by glucose-6-phosphate isomerase, archaeal: pgiA (MmiEs2_12280).
alpha-D-Glucose 6-phosphate <=> beta-D-Fructose 6-phosphate (R02740, EC 5.3.1.9). Catalysed by glucose-6-phosphate isomerase, archaeal: pgiA.
alpha-D-Glucose 6-phosphate <=> D-Fructose 6-phosphate (R13199, EC 5.3.1.9). Catalysed by glucose-6-phosphate isomerase, archaeal: pgiA.
D-Glucose 1-phosphate <=> D-Glucose 6-phosphate (R08639, EC 5.4.2.2). Catalysed by phosphomannomutase / phosphoglucomutase: glmM.
D-Glucose 6-phosphate <=> D-Fructose 6-phosphate (R00771, EC 5.3.1.9). Catalysed by glucose-6-phosphate isomerase, archaeal: pgiA.
AMP <=> ADP. ATP + AMP <=> 2 ADP (R00127, EC 2.7.4.3). Catalysed by adenylate kinase: adk (MmiEs2_16250); adenylate kinase: MmiEs2_08140.
IMP <=> 1-(5'-Phosphoribosyl)-5-formamido-4-imidazolecarboxamide. IMP + H2O <=> 1-(5'-Phosphoribosyl)-5-formamido-4-imidazolecarboxamide (R01127, EC 3.5.4.10). Catalysed by phosphoribosylaminoimidazolecarboxamide formyltransferase / IMP cyclohydrolase: purH (MmiEs2_12810).
5-Phosphoribosylamine <=> 5-Phospho-alpha-D-ribose 1-diphosphate. 5-Phosphoribosylamine + Diphosphate + L-Glutamate <=> L-Glutamine + 5-Phospho-alpha-D-ribose 1-diphosphate + H2O (R01072, EC 2.4.2.14). Catalysed by amidophosphoribosyltransferase: purF (MmiEs2_07890).
L-Leucine <=> 4-Methyl-2-oxopentanoate. L-Leucine + 2-Oxoglutarate <=> 4-Methyl-2-oxopentanoate + L-Glutamate (R01090, EC 2.6.1.42). Catalysed by branched-chain amino acid aminotransferase: ilvE.
Homoisocitrate <=> 2-Oxoadipate. Homoisocitrate + NAD+ <=> 2-Oxoadipate + CO2 + NADH + H+ (R01934, EC 1.1.1.87). Catalysed by methanogen homoisocitrate dehydrogenase: hicd_2 (MmiEs2_06130).
N-Acetylornithine <=> N-Acetyl-L-glutamate 5-semialdehyde. N-Acetylornithine + 2-Oxoglutarate <=> N-Acetyl-L-glutamate 5-semialdehyde + L-Glutamate (R02283, EC 2.6.1.11). Catalysed by acetylornithine/N-succinyldiaminopimelate aminotransferase: argD (MmiEs2_00440).
5-Phosphoribosylamine <=> 5'-Phosphoribosylglycinamide. ATP + 5-Phosphoribosylamine + Glycine <=> ADP + Orthophosphate + 5'-Phosphoribosylglycinamide (R04144, EC 6.3.4.13). Catalysed by phosphoribosylamine---glycine ligase: purD (MmiEs2_08020).
5'-Phosphoribosylglycinamide <=> 5'-Phosphoribosyl-N-formylglycinamide. 10-Formyltetrahydrofolate + 5'-Phosphoribosylglycinamide <=> Tetrahydrofolate + 5'-Phosphoribosyl-N-formylglycinamide (R04325, EC 2.1.2.2). Catalysed by phosphoribosylglycinamide formyltransferase 1: purN (MmiEs2_16430).
5'-Phosphoribosyl-N-formylglycinamide <=> 2-(Formamido)-N1-(5'-phosphoribosyl)acetamidine. ATP + 5'-Phosphoribosyl-N-formylglycinamide + L-Glutamine + H2O <=> ADP + Orthophosphate + 2-(Formamido)-N1-(5'-phosphoribosyl)acetamidine + L-Glutamate (R04463, EC 6.3.5.3). Catalysed by phosphoribosylformylglycinamidine synthase subunit PurL: purL (MmiEs2_09510).
2-(Formamido)-N1-(5'-phosphoribosyl)acetamidine <=> Aminoimidazole ribotide. ATP + 2-(Formamido)-N1-(5'-phosphoribosyl)acetamidine <=> ADP + Orthophosphate + Aminoimidazole ribotide (R04208, EC 6.3.3.1). Catalysed by phosphoribosylformylglycinamidine cyclo-ligase: purM (MmiEs2_13500).
5-Carboxyamino-1-(5-phospho-D-ribosyl)imidazole <=> 1-(5-Phospho-D-ribosyl)-5-amino-4-imidazolecarboxylate (R07405, EC 5.4.99.18). Catalysed by 5-(carboxyamino)imidazole ribonucleotide mutase: purE (MmiEs2_06600).
1-(5-Phospho-D-ribosyl)-5-amino-4-imidazolecarboxylate <=> 1-(5'-Phosphoribosyl)-5-amino-4-(N-succinocarboxamide)-imidazole. ATP + 1-(5-Phospho-D-ribosyl)-5-amino-4-imidazolecarboxylate + L-Aspartate <=> ADP + Orthophosphate + 1-(5'-Phosphoribosyl)-5-amino-4-(N-succinocarboxamide)-imidazole (R04591, EC 6.3.2.6). Catalysed by phosphoribosylaminoimidazole-succinocarboxamide synthase: purC (MmiEs2_11550).
1-(5'-Phosphoribosyl)-5-amino-4-(N-succinocarboxamide)-imidazole <=> 1-(5'-Phosphoribosyl)-5-amino-4-imidazolecarboxamide. 1-(5'-Phosphoribosyl)-5-amino-4-(N-succinocarboxamide)-imidazole <=> Fumarate + 1-(5'-Phosphoribosyl)-5-amino-4-imidazolecarboxamide (R04559, EC 4.3.2.2). Catalysed by adenylosuccinate lyase: purB (MmiEs2_12920).
1-(5'-Phosphoribosyl)-5-amino-4-imidazolecarboxamide <=> 1-(5'-Phosphoribosyl)-5-formamido-4-imidazolecarboxamide. 10-Formyltetrahydrofolate + 1-(5'-Phosphoribosyl)-5-amino-4-imidazolecarboxamide <=> Tetrahydrofolate + 1-(5'-Phosphoribosyl)-5-formamido-4-imidazolecarboxamide (R04560, EC 2.1.2.3). Catalysed by phosphoribosylaminoimidazolecarboxamide formyltransferase / IMP cyclohydrolase: purH.
1-(5'-Phosphoribosyl)-5-amino-4-imidazolecarboxamide <=> 1-(5'-Phosphoribosyl)-5-formamido-4-imidazolecarboxamide. Formate + ATP + 1-(5'-Phosphoribosyl)-5-amino-4-imidazolecarboxamide <=> ADP + Orthophosphate + 1-(5'-Phosphoribosyl)-5-formamido-4-imidazolecarboxamide (R06975, EC 6.3.4.23). Catalysed by 5-formaminoimidazole-4-carboxamide-1-(beta)-D-ribofuranosyl 5'-monophosphate synthetase: MmiEs2_00040, MmiEs2_03160.
Homoisocitrate <=> (Z)-But-1-ene-1,2,4-tricarboxylate. Homoisocitrate <=> (Z)-But-1-ene-1,2,4-tricarboxylate + H2O (R04371, EC 4.2.1.114). Catalysed by methanogen homoaconitase large subunit: leuC_1; methanogen homoaconitase small subunit: dmdB_1.

Other genes on the map
ppdK (MmiEs2_08790): Pyruvate, phosphate dikinase [K01006; EC 2.7.9.1]

Modules complete in this genome
Valine/isoleucine biosynthesis, pyruvate => valine / 2-oxobutanoate => isoleucine (M00019)
C10-C20 isoprenoid biosynthesis, bacteria (M00364)
C10-C20 isoprenoid biosynthesis, archaea (M00365)
Leucine biosynthesis, 2-oxoisovalerate => 2-oxoisocaproate (M00432)
C5 isoprenoid biosynthesis, mevalonate pathway, archaea (M00849)
Heme biosynthesis, archaea, siroheme => heme (M00847)

Related pathways
Glycolysis / Gluconeogenesis; Citrate cycle (TCA cycle); Pentose phosphate pathway; Arginine biosynthesis; Purine metabolism; Alanine, aspartate and glutamate metabolism; Glycine, serine and threonine metabolism; Monobactam biosynthesis; Cysteine and methionine metabolism; Valine, leucine and isoleucine degradation; Valine, leucine and isoleucine biosynthesis; Lysine biosynthesis; Carbapenem biosynthesis; Histidine metabolism; Tryptophan metabolism; Phenylalanine, tyrosine and tryptophan biosynthesis; Novobiocin biosynthesis; Starch and sucrose metabolism; Glycerophospholipid metabolism; Glyoxylate and dicarboxylate metabolism; Butanoate metabolism; Riboflavin metabolism; Pantothenate and CoA biosynthesis; Porphyrin metabolism; Terpenoid backbone biosynthesis; Biosynthesis of various plant secondary metabolites
